L_lactis_310 (DriesClose/Validation-PaRMMoSaHN): 3-hydroxypropanoate/4-hydroxybutanate cycle
Organism: an organism or community that the file does not name
6 reactions and 7 genes.

1. Acetyl-CoA:acetyl-CoA C-acetyltransferase, EC 2.3.1.16, 2.3.1.9
   2 Acetyl-CoA <-> CoA + Acetoacetyl-CoA  (cytosol)
   Genes: MAHDIM_08525 or MAHDIM_10125

2. butanoyl-CoA:acetyl-CoA C-butanoyltransferase, EC 2.3.1.9, 2.3.1.16
   Acetyl-CoA + Butyryl-CoA <-> CoA + 3-Oxohexanoyl-CoA  (cytosol)
   Genes: MAHDIM_08525 or MAHDIM_10125

3. Acetyl-CoA carbon-dioxide ligase, EC 2.1.3.15
   Acetyl-CoA + carboxybiotin -> Malonyl-CoA + BIOT  (cytosol)
   Genes: MAHDIM_04645 and MAHDIM_04650

4. 3-Hydroxy-2-methylpropanoate:NAD+ oxidoreductase, EC 1.1.1.31
   NAD + (2R)-3-hydroxy-2-methylpropanoate <-> H+ + NADH + (2S)-2-methyl-3-oxopropanoate  (cytosol)
   Genes: MAHDIM_12565

5. biotin-carboxyl-carrier-protein:carbon-dioxide ligase (ADP-forming), EC 6.3.4.14
   ATP + H2CO3 + Holo-[carboxylase] -> Phosphate + H+ + ADP + Carboxybiotin-carboxyl-carrier protein  (cytosol)
   Genes: MAHDIM_03765 or MAHDIM_04640

6. Acetyl-CoA:carbon-dioxide ligase (ADP-forming), EC 2.1.3.15
   Acetyl-CoA + Carboxybiotin-carboxyl-carrier protein -> Malonyl-CoA + Holo-[carboxylase]  (cytosol)
   Genes: MAHDIM_04645 and MAHDIM_04650

Genes: MAHDIM_08525, MAHDIM_10125, MAHDIM_04645, MAHDIM_04650, MAHDIM_03765, MAHDIM_04640, MAHDIM_12565